Fatty Acid Metabolism in Halomonas elongata
Subsystem of Halomonas_elongata_ModelV2 (EnuhBlaise/Halomonas-elongata-Genome-Scale-Model), a genome-scale metabolic model of Halomonas elongata. It holds 15 reactions and 5 genes.
The model file names no subsystems; reactions are grouped by the subsystem or pathway that their identifiers have in BiGG, VMH, KEGG or MetaCyc, so a group may be only a fragment of its pathway.

- H2O + Phosphatidyl 1D myo inositol → 1,2-Diacyl-sn-glycerol (dihexadecanoyl, n-C16:0) + H+ + 1D-myo-Inositol 1-phosphate in the cytosol. PLCD, no gene assigned.
- ATP + 7 Coenzyme A + 6 Flavin adenine dinucleotide oxidized + 6 H2O + 6 Nicotinamide adenine dinucleotide + Tetradecanoate (n-C14:0) → 7 Acetyl-CoA + AMP + 6 Flavin adenine dinucleotide reduced + 6 H+ + 6 Nicotinamide adenine dinucleotide - reduced + Diphosphate in the cytosol. Fatty acid oxidation (tetradecanoate), encoded by fig_6666666_879901_peg_3266 or (fig_6666666_879901_peg_2360 and fig_6666666_879901_peg_3738).
- Acetyl-CoA + 8 H+ + 3 Malonyl-CoA + 6 Nicotinamide adenine dinucleotide phosphate - reduced → 3 CO2 + 4 Coenzyme A + 2 H2O + 6 Nicotinamide adenine dinucleotide phosphate + Octanoate (n-C8:0) in the cytosol. Fatty acid synthase  n C80   lumped reaction (EC 2.3.1.85), encoded by fig_6666666_879901_peg_2999 and fig_6666666_879901_peg_3303.
- 3 H+ + Malonyl-CoA + 2 Nicotinamide adenine dinucleotide phosphate - reduced + Octanoate (n-C8:0) → CO2 + Coenzyme A + Decanoate (n-C10:0) + H2O + 2 Nicotinamide adenine dinucleotide phosphate in the cytosol. Fatty acid synthase  n C100 (EC 2.3.1.85), encoded by fig_6666666_879901_peg_2999 and fig_6666666_879901_peg_3303.
- Decanoate (n-C10:0) + 3 H+ + Malonyl-CoA + 2 Nicotinamide adenine dinucleotide phosphate - reduced → CO2 + Coenzyme A + Dodecanoate (n-C12:0) + H2O + 2 Nicotinamide adenine dinucleotide phosphate in the cytosol. Fatty acid synthase  n C120 (EC 2.3.1.85), encoded by fig_6666666_879901_peg_2999 and fig_6666666_879901_peg_3303.
- Dodecanoate (n-C12:0) + 3 H+ + Malonyl-CoA + 2 Nicotinamide adenine dinucleotide phosphate - reduced → CO2 + Coenzyme A + H2O + 2 Nicotinamide adenine dinucleotide phosphate + Tetradecanoate (n-C14:0) in the cytosol. Fatty acid synthase  n C140 (EC 2.3.1.85), encoded by fig_6666666_879901_peg_2999 and fig_6666666_879901_peg_3303.
- 3 H+ + Malonyl-CoA + 2 Nicotinamide adenine dinucleotide phosphate - reduced + Tetradecanoate (n-C14:0) → CO2 + Coenzyme A + H2O + Hexadecanoate (n-C16:0) + 2 Nicotinamide adenine dinucleotide phosphate in the cytosol. Fatty acid synthase  n C160 (EC 2.3.1.85), encoded by fig_6666666_879901_peg_2999 and fig_6666666_879901_peg_3303.
- ATP + 8 Coenzyme A + 7 Flavin adenine dinucleotide oxidized + 7 H2O + Hexadecanoate (n-C16:0) + 7 Nicotinamide adenine dinucleotide → 8 Acetyl-CoA + AMP + 7 Flavin adenine dinucleotide reduced + 7 H+ + 7 Nicotinamide adenine dinucleotide - reduced + Diphosphate in the cytosol. Fatty acid oxidation (n-C16:0), encoded by fig_6666666_879901_peg_3266 or (fig_6666666_879901_peg_2360 and fig_6666666_879901_peg_3738).
- 3 H+ + Hexadecanoate (n-C16:0) + Malonyl-CoA + 2 Nicotinamide adenine dinucleotide phosphate - reduced → CO2 + Coenzyme A + H2O + 2 Nicotinamide adenine dinucleotide phosphate + Octadecanoate (n-C18:0) in the cytosol. Fatty acid synthase  n C180 (EC 2.3.1.85), encoded by fig_6666666_879901_peg_2999 and fig_6666666_879901_peg_3303.
- ATP + 9 Coenzyme A + 8 Flavin adenine dinucleotide oxidized + 8 H2O + 8 Nicotinamide adenine dinucleotide + Octadecanoate (n-C18:0) → 9 Acetyl-CoA + AMP + 8 Flavin adenine dinucleotide reduced + 8 H+ + 8 Nicotinamide adenine dinucleotide - reduced + Diphosphate in the cytosol. Fatty acid oxidation (octadecanoate), encoded by fig_6666666_879901_peg_3266 or (fig_6666666_879901_peg_2360 and fig_6666666_879901_peg_3738).
- 3 H+ + Malonyl-CoA + 2 Nicotinamide adenine dinucleotide phosphate - reduced + Octadecanoate (n-C18:0) → CO2 + Coenzyme A + H2O + 2 Nicotinamide adenine dinucleotide phosphate + Arachidic acid in the cytosol. FAS200, encoded by fig_6666666_879901_peg_2999 and fig_6666666_879901_peg_3303.
- 4 H+ + Hexadecanoate (n-C16:0) + Malonyl-CoA + 3 Nicotinamide adenine dinucleotide phosphate - reduced + O2 → CO2 + Coenzyme A + 3 H2O + 3 Nicotinamide adenine dinucleotide phosphate + Octadecenoate (n-C18:1) in the cytosol. Fatty acid synthase  n C181, encoded by fig_6666666_879901_peg_2999 and fig_6666666_879901_peg_3303.
- ATP + 9 Coenzyme A + 7 Flavin adenine dinucleotide oxidized + 8 H2O + 8 Nicotinamide adenine dinucleotide + Octadecenoate (n-C18:1) → 9 Acetyl-CoA + AMP + 7 Flavin adenine dinucleotide reduced + 8 H+ + 8 Nicotinamide adenine dinucleotide - reduced + Diphosphate in the cytosol. FAO10, encoded by fig_6666666_879901_peg_3266.
- 4 H+ + Malonyl-CoA + 3 Nicotinamide adenine dinucleotide phosphate - reduced + O2 + Tetradecanoate (n-C14:0) → CO2 + Coenzyme A + 3 H2O + Hexadecenoate (n-C16:1) + 3 Nicotinamide adenine dinucleotide phosphate in the cytosol. Fatty acid synthase  n C161, encoded by fig_6666666_879901_peg_2999 and fig_6666666_879901_peg_3303.
- ATP + 8 Coenzyme A + 6 Flavin adenine dinucleotide oxidized + 7 H2O + Hexadecenoate (n-C16:1) + 7 Nicotinamide adenine dinucleotide → 8 Acetyl-CoA + AMP + 6 Flavin adenine dinucleotide reduced + 7 H+ + 7 Nicotinamide adenine dinucleotide - reduced + Diphosphate in the cytosol. FAO11, encoded by fig_6666666_879901_peg_3266.

Genes: fig_6666666_879901_peg_3266, fig_6666666_879901_peg_2360, fig_6666666_879901_peg_3738, fig_6666666_879901_peg_2999, fig_6666666_879901_peg_3303